Reactions with no subsystem in an organism or community that the file does not name
Subsystem of bg11-EX_photon_e:478.046-treatment_7h_40.5Context_Model (extrevaro/e-merlin), a genome-scale metabolic model of an organism or community that the file does not name. It holds 1 reaction and 2 genes.

reaction | equation | compartment | EC | gene rule | PMID
FTR: Ferredoxin thioredoxin reductase | 2 H+ + 2 Reduced ferredoxin + Oxidized thioredoxin => 2 Oxidized ferredoxin + Reduced thioredoxin | cytosol | 1.8.7.2 | SGL_RS14680 and SGL_RS14935 | -